blankName (bioengtaltech/eciYali5-GEM): Alanine, aspartate and glutamate metabolism
Organism: Yarrowia lipolytica CLIB122
12 reactions and 10 genes.

reaction | equation | compartment | EC | gene rule | PMID
1-pyrroline-5-carboxylate dehydrogenase | 1-pyrroline-5-carboxylate + 2 H2O + NAD => H+_p+1 + L-glutamate + NADH | mitochondrion | - | YALI0B09647g | -
aspartate transaminase | 2-oxoglutarate + L-aspartate <=> L-glutamate + oxaloacetate | mitochondrion | - | YALI0B02178g or YALI0F29337g | -
L-alanine transaminase | 2-oxoglutarate + L-alanine <=> pyruvate + L-glutamate | mitochondrion | - | YALI0D06325g | -
alanine glyoxylate aminotransferase | L-alanine + glyoxylate => pyruvate + L-glycine | cytoplasm | - | YALI0E16643g | -
aspartate transaminase | 2-oxoglutarate + L-aspartate <=> L-glutamate + oxaloacetate | peroxisome | - | YALI0B02178g or YALI0F29337g | -
asparagine synthase (glutamine-hydrolysing) | L-glutamine + ATP + L-aspartate + H2O => H+_p+1 + diphosphate + L-asparagine + L-glutamate + AMP | cytoplasm | - | YALI0A13387g | -
glutamate dehydrogenase (NADP) | H+_p+1 + ammonium + NADPH + 2-oxoglutarate => H2O + NADP(+) + L-glutamate | cytoplasm | - | YALI0F17820g | -
aspartate transaminase | L-aspartate + 2-oxoglutarate <=> oxaloacetate + L-glutamate | cytoplasm | - | YALI0B02178g or YALI0F29337g | -
glutamate dehydrogenase (NAD) | NAD + H2O + L-glutamate => H+_p+1 + NADH + ammonium + 2-oxoglutarate | cytoplasm | - | YALI0E09603g | -
glutamate synthase (NADH2) | H+_p+1 + NADH + L-glutamine + 2-oxoglutarate => NAD + 2 L-glutamate | cytoplasm | - | YALI0B19998g | -
glutamine synthetase | ATP + ammonium + L-glutamate => H+_p+1 + L-glutamine + ADP + phosphate | cytoplasm | - | YALI0F00506g | -
glutaminase | L-glutamine + H2O => ammonium + L-glutamate | cytoplasm | - | - | -

Genes: YALI0B09647g, YALI0E16643g, YALI0A13387g, YALI0B02178g, YALI0F29337g, YALI0E09603g, YALI0F17820g, YALI0B19998g, YALI0F00506g, YALI0D06325g